Inorganic Ion Transport and Metabolism in an organism or community that the file does not name
Subsystem of W295_S160.asm1 (Gibbons-Lab/2023_cdiff_venturelli), a genome-scale metabolic model of an organism or community that the file does not name. It holds 15 reactions and 7 genes.
The model file names no subsystems; reactions are grouped by the subsystem or pathway that their identifiers have in BiGG, VMH, KEGG or MetaCyc, so a group may be only a fragment of its pathway.

- Reduced FMN + Methanesulfonate + O2 → Formaldehyde + FMN C17H19N4O9P + H2O + H+ + Sulfite in the cytosol. FMNH2-dependent monooxygenase (methanesulfonate) (EC 1.14.14.34, 1.14.14.5), no gene assigned. Rhea 29307, 29308; KEGG R10206; MetaNetX MNXR99487.
- Hydrogen sulfide + 2 O2 → 2 H+ + Sulfate in the cytosol. Hydrogen sulfide oxidation, spontaneous (no gene). MetaNetX MNXR100493.
- Nitrous oxide [periplasm] ⇌ Nitrous oxide [cytosol]. Nitrious oxide transport (diffusion), spontaneous (no gene). MetaNetX MNXR101797.
- Ammonium [periplasm] ⇌ Ammonium [cytosol]. Ammonia reversible transport (periplasm), spontaneous (no gene). Rhea 28747, 28748; MetaNetX MNXR101950.
- ATP [cytosol] + H2O [cytosol] + Nickel [periplasm] → ADP [cytosol] + H+ [cytosol] + Nickel [cytosol] + Phosphate [cytosol]. Nickel transport via ABC system (uptake, periplasm) (EC 3.6.3.24), encoded by W295_S160_k141_8_667. Rhea 15557, 15558; MetaNetX MNXR101959.
- O2 [periplasm] ⇌ O2 [cytosol]. O2 transport via diffusion (periplasm), spontaneous (no gene). MetaNetX MNXR102090.
- Selenite [extracellular space] ⇌ Selenite [cytosol]. Selenite transport via diffusion, cytosol, no gene assigned. Rhea 34891, 34892; MetaNetX MNXR104325.
- ATP [cytosol] + H2O [cytosol] + Selenate [periplasm] → ADP [cytosol] + H+ [cytosol] + Phosphate [cytosol] + Selenate [cytosol]. Selenatenate transport via ABC system (periplasm), encoded by W295_S160_k141_139_33 or W295_S160_k141_8_370.
- Menaquinol 8 + Selenate → H2O + Menaquinone 8 + Selenite in the cytosol. Selenate reductase, encoded by W295_S160_k141_120_103 or W295_S160_k141_120_16. Rhea 34939, 34940; MetaNetX MNXR104323.
- 2 ATP + 2 Citrate + 3 H+ + Ornithine → 2 AMP + 2 Diphosphate + Staphyloferrin A in the cytosol. Staphyloferrin A synthase, no gene assigned.
- ATP [cytosol] + H2O [cytosol] + Thiosulfate [periplasm] → ADP [cytosol] + H+ [cytosol] + Phosphate [cytosol] + Thiosulfate [cytosol]. Thiosulfate transport via ABC system (periplasm) (EC 3.6.3.25), encoded by W295_S160_k141_122_38 or W295_S160_k141_139_33. Rhea 29871, 29872; MetaNetX MNXR104964.
- 4 Cu+ + 4 H+ + O2 → 4 Copper + 2 H2O in the periplasm. Cuprous Oxidase (Cu+1) (EC 1.16.3), no gene assigned. Rhea 30083, 30084; MetaNetX MNXR96948.
- Copper [periplasm] → Copper [cytosol]. Copper transport in via permease (no H+), no gene assigned. Rhea 28703, 28704; MetaNetX MNXR96951.
- 2 Chloride [cytosol] + H+ [periplasm] → 2 Chloride [periplasm] + H+ [cytosol]. Chloride transport out via proton antiport (2:1) (periplasm), encoded by W295_S160_k141_38_25. Rhea 29567, 29568; MetaNetX MNXR96796.
- Chloride [periplasm] → Chloride [cytosol]. Chloride ion transport in via diffusion (periplasm), no gene assigned.

Genes: W295_S160_k141_38_25, W295_S160_k141_8_667, W295_S160_k141_120_103, W295_S160_k141_120_16, W295_S160_k141_139_33, W295_S160_k141_8_370, W295_S160_k141_122_38